Organism: Escherichia coli (strain ATCC 8739 / DSM 1576 / Crooks)
Category: Metabolite Pathway / Metabolic

Summary
Phospholipids are membrane components in E. coli. The major phospholipids of E. coli are phosphatidylethanolamine, phosphatidylglycerol, and cardiolipin. All phospholipids contain sn-glycerol-3-phosphate esterified with fatty acids at the sn-1 and sn-2 positions. The reaction starts from a glycerone phosphate (dihydroxyacetone phosphate) produced in glycolysis. The glycerone phosphate is transformed into an sn-glycerol 3-phosphate (glycerol 3 phosphate) by NADPH-driven glycerol-3-phosphate dehydrogenase. sn-Glycerol 3-phosphate is transformed to a 1-acyl-sn-glycerol 3-phosphate (lysophosphatidic acid). This can be achieved by an sn-glycerol-3-phosphate acyltransferase that interacts either with a long-chain acyl-CoA or with an acyl-[acp]. The 1-acyl-sn-glycerol 3-phosphate is transformed into a 1,2-diacyl-sn-glycerol 3-phosphate (phosphatidic acid) through a 1-acylglycerol-3-phosphate O-acyltransferase. This compound is then converted into a CPD-diacylglycerol through a CTP phosphatidate cytididyltransferase. CPD-diacylglycerol can be transformed either into an L-1-phosphatidylserine or an L-1-phosphatidylglycerol-phosphate through a phosphatidylserine synthase or a phosphatidylglycerophosphate synthase, respectively. The L-1-phosphatidylserine transforms into L-1-phosphatidylethanolamine through a phosphatidylserine decarboxylase. On the other hand, L-1-phosphatidylglycerol-phosphate gets transformed into an L-1-phosphatidyl-glycerol through a phosphatidylglycerophosphatase. These 2 products combine to produce a cardiolipin and an ethanolamine. The L-1 phosphatidyl-glycerol can also interact with cardiolipin synthase resulting in a glycerol and a cardiolipin.

References
PMID 8041620, PMID 9278503, PMID 16738553, PMID 10074094, PMID 6251087, PMID 6997313, PMID 1557036, PMID 2995358, PMID 2002065, PMID 9205837, PMID 3042771, PMID 7610040, PMID 3003065, PMID 8195097, PMID 9097040, PMID 2846511, PMID 8940025

Pathway: Cardiolipin Biosynthesis CL(15:0/19:iso/15:0/19:iso) (SMP0668839)